Fructose and mannose metabolism in an organism or community that the file does not name
Subsystem of target_model_temp_malcoa (kaist-sbml/gem), a genome-scale metabolic model of an organism or community that the file does not name. It holds 8 reactions and 10 genes.

1. alpha-D-Glucose aldose-ketose-isomerase
   alpha-D-glucose <-> D-Fructose  (cytoplasm)
   Genes: SVEN_RS31605 or SVEN_RS31615 or SVEN_RS31570 or SVEN_RS12495 or SVEN_RS31590 or SVEN_RS28960

2. protein-N(pi)-phosphohistidine:D-fructose 1-phosphotransferase
   D-Fructose 1-phosphate + Protein <-> Protein + D-Fructose  (cytoplasm)
   Genes: SVEN_RS20130 or SVEN_RS04730

3. protein-N(pi)-phosphohistidine:mannitol 1-phosphotransferase
   Protein + D-Mannitol <-> Protein + D-mannitol 1-phosphate  (cytoplasm)
   Genes: SVEN_RS20130 or SVEN_RS04730

4. protein-N(pi)-phosphohistidine:D-mannose 6-phosphotransferase
   D-Mannose + Protein <-> Protein + D-Mannose 6-phosphate  (cytoplasm)
   Genes: SVEN_RS20130 or SVEN_RS04730

5. protein-N(pi)-phosphohistidine:L-sorbose 1-phosphotransferase
   Protein + keto-L-sorbose <-> Protein + Sorbose  (cytoplasm)
   Genes: SVEN_RS20130 or SVEN_RS04730

6. protein-N(pi)-phosphohistidine:D-sorbitol 6-phosphotransferase
   Protein + D-Sorbitol <-> Protein + D-glucitol 6-phosphate  (cytoplasm)
   Genes: SVEN_RS20130 or SVEN_RS04730

7. D-mannose-6-phosphate aldose-ketose-isomerase
   beta-D-fructofuranose 6-phosphate(2-) <-> D-Mannose 6-phosphate  (cytoplasm)
   Genes: SVEN_RS13675

8. ATP:D-fructose 6-phosphotransferase
   ADP + H+ + beta-D-fructofuranose 6-phosphate(2-) <-> D-Fructose + ATP  (cytoplasm)
   Genes: SVEN_RS01240

Genes: SVEN_RS31605, SVEN_RS31615, SVEN_RS31570, SVEN_RS12495, SVEN_RS31590, SVEN_RS28960, SVEN_RS20130, SVEN_RS04730, SVEN_RS13675, SVEN_RS01240